One subsystem of M_Bacteroides_thetaiotaomicron_VPI_5482 (IdunBurgos/SteadierCom-Case-Studies), a genome-scale metabolic model of Bacteroides thetaiotaomicron: 8 reactions.
The model file names no subsystems; reactions are grouped by the subsystem or pathway that their identifiers have in BiGG, VMH, KEGG or MetaCyc, so a group may be only a fragment of its pathway.

Boundary reactions, extracellular, both ways: N-acetylneuraminate; Adenosine; benzoate; chromate; Deoxycytidine; Deoxyuridine; Inosine; Uridine.

Subsystem: Transport, Outer Membrane